gapfilled_cpd00254_c0 (C-CoMP-STC/GEM-mit1002): Tyrosine metabolism
Organism: an organism or community that the file does not name
4 reactions and 2 genes.
The model file names no subsystems; reactions are grouped by the subsystem or pathway that their identifiers have in BiGG, VMH, KEGG or MetaCyc, so a group may be only a fragment of its pathway.

1. Homogentisate:oxygen 1,2-oxidoreductase (decyclizing), EC 1.13.11.5
   O2 + Homogentisate => H+ + 4-Maleylacetoacetate  (cytosol)
   Genes: 1491

2. 4-Maleylacetoacetate cis-trans-isomerase, EC 5.2.1.2
   4-Maleylacetoacetate <=> Fumarylacetoacetate  (cytosol)

3. 4-fumarylacetoacetate fumarylhydrolase, EC 3.7.1.2
   H+ + Fumarate + Acetoacetate <=> H2O + Fumarylacetoacetate  (cytosol)
   Genes: 1117

4. 4-hydroxyphenylpyruvate carboxy-lyase, EC 4.1.1.80
   H+ + p-hydroxyphenylpyruvate => CO2 + 4-Hydroxyphenylacetaldehyde  (cytosol)

Genes: 1491, 1117